1496.3080.PATRIC.KEGGprot.bhi (csbl/cdifficile_diet_interactions): Tryptophan metabolism
Organism: an organism or community that the file does not name
10 reactions and 11 genes.
The model file names no subsystems; reactions are grouped by the subsystem or pathway that their identifiers have in BiGG, VMH, KEGG or MetaCyc, so a group may be only a fragment of its pathway.
Identifiers like fbt:D770_25305 are KEGG genes, often of other species, which seem to stand in for this genome's matching genes.

reaction | equation | compartment | EC | gene rule | PMID
rxn38702_c: Indole Acetamide Hydrolase | Indole-3-acetamide + H2O -> Indoleacetate + NH3 | cytosol | 3.5.1.4 | fbt:D770_25305 or vei:Veis_0353 or lagg:B0E33_10030 | -
rxn38356_c: 3-Indoleacetonitrile aminohydrolase | 3-Indoleacetonitrile + 2 H2O <-> NH3 + Indoleacetate | cytosol | 3.5.5.1 | lrs:PX52LOC_04805 or cdf:CD630_28420 | -
rxn31901_c: Indole-3-acetaldehyde:NAD+ oxidoreductase | Indoleacetaldehyde + H2O + NAD <-> NADH + 2 H+ + Indoleacetate | cytosol | 1.2.1.3 | cdf:CD630_22060 | -
rxn02084_c: Acetyl-CoA:aralkylamine N-acetyltransferase | Serotonin + Acetyl-CoA -> N-Acetylserotonin + CoA + H+ | cytosol | 2.3.1.87 | pprf:DPRO_3122 | -
rxn02743_c: 2-Aminomuconate Aminohydrolase | o-Aminomuconate + H2O -> 4-Oxalocrotonate + NH3 | cytosol | 3.5.99.5 | mau:Micau_4936 or sufl:FIL70_14010 | -
rxn11962_c: Hydorogen-peroxide:hydrogen-peroxide oxidoreductase | 2 3-Hydroxyanthranilate + 4 O2 -> 2 O2- + Cinnavalininate + 2 H2O2 + 2 H+ | cytosol | 1.11.1.21, 1.11.1.6 | rsa:RSal33209_0845 | -
rxn33432_c: 5-Hydroxyindoleacetaldehyde:NAD+ oxidoreductase | 5-Hydroxyindoleacetaldehyde + H2O + NAD <-> 5-Hydroxyindoleacetate + NADH + 2 H+ | cytosol | 1.2.1.3 | cdf:CD630_22060 | -
rxn34212_c: Arylformamidase | N-Formylkynurenine + H2O <-> L-Kynurenine + Formate + H+ | cytosol | 3.5.1.9 | pdc:CDIF630_02175 | -
rxn03362_c: Aryl-formylamine amidohydrolase | 5-Hydroxy-N-formylkynurenine + H2O <-> 5-Hydroxykynurenine + Formate + H+ | cytosol | 3.5.1.9 | pdc:CDIF630_02175 | -
rxn00729_c: N-Formylanthranilate amidohydrolase | Formylanthranilate + H2O <-> Formate + H+ + Anthranilate | cytosol | 3.5.1.9 | pdc:CDIF630_02175 | -

Genes: fbt:D770_25305, vei:Veis_0353, lagg:B0E33_10030, pprf:DPRO_3122, mau:Micau_4936, sufl:FIL70_14010, rsa:RSal33209_0845, lrs:PX52LOC_04805, cdf:CD630_28420, cdf:CD630_22060, pdc:CDIF630_02175